phe_o2 (SBRG/MetPath): tRNA Charging
Organism: Escherichia coli str. K-12 substr. MG1655
22 reactions and 24 genes.

1. Alanyl-tRNA synthetase (ALATRS), EC 6.1.1.7
   L-Alanine + ATP + TRNA(Ala) -> L-Alanyl-tRNA(Ala) + AMP + Diphosphate  (cytosol)
   Genes: alaS [b2697]

2. Arginyl-tRNA synthetase (ARGTRS), EC 6.1.1.19
   L-Arginine + ATP + TRNA(Arg) -> AMP + L-Arginyl-tRNA(Arg) + Diphosphate  (cytosol)
   Genes: argS [b1876]

3. Asparaginyl-tRNA synthetase (ASNTRS), EC 6.1.1.22
   L-Asparagine + ATP + TRNA(Asn) -> AMP + L-Asparaginyl-tRNA(Asn) + Diphosphate  (cytosol)
   Genes: asnS [b0930]

4. Aspartyl-tRNA synthetase (ASPTRS), EC 6.1.1.12, 6.1.1.23
   L-Aspartate + ATP + TRNA(Asp) -> AMP + L-Aspartyl-tRNA(Asp) + Diphosphate  (cytosol)
   Genes: aspS [b1866]

5. Cysteinyl-tRNA synthetase (CYSTRS), EC 6.1.1.15, 6.1.1.16
   ATP + L-Cysteine + TRNA(Cys) -> AMP + L-Cysteinyl-tRNA(Cys) + Diphosphate  (cytosol)
   Genes: cysS [b0526]

6. Glutaminyl-tRNA synthetase (GLNTRS), EC 6.1.1.18
   ATP + L-Glutamine + TRNA(Gln) -> AMP + L-Glutaminyl-tRNA(Gln) + Diphosphate  (cytosol)
   Genes: glnS [b0680]

7. Glycyl-tRNA synthetase (GLYTRS), EC 6.1.1.14
   ATP + Glycine + TRNA(Gly) -> AMP + Glycyl-tRNA(Gly) + Diphosphate  (cytosol)
   Genes: glyS [b3559] and glyQ [b3560]

8. Histidyl-tRNA synthetase (HISTRS), EC 6.1.1.21
   ATP + L-Histidine + TRNA(His) -> AMP + L-Histidyl-tRNA(His) + Diphosphate  (cytosol)
   Genes: hisS [b2514]

9. Isoleucyl-tRNA synthetase (ILETRS), EC 6.1.1.5
   ATP + L-Isoleucine + TRNA(Ile) -> AMP + L-Isoleucyl-tRNA(Ile) + Diphosphate  (cytosol)
   Genes: ileS [b0026]

10. Leucyl-tRNA synthetase (LEUTRS), EC 6.1.1.4
   ATP + L-Leucine + TRNA(Leu) -> AMP + L-Leucyl-tRNA(Leu) + Diphosphate  (cytosol)
   Genes: leuS [b0642]

11. Lysyl-tRNA synthetase (LYSTRS), EC 6.1.1.6
   ATP + L-Lysine + TRNA(Lys) -> AMP + L-Lysine-tRNA (Lys) + Diphosphate  (cytosol)
   Genes: lysU [b4129] or lysS [b2890]

12. Methionyl-tRNA synthetase (METTRS), EC 6.1.1.10
   ATP + L-Methionine + TRNA(Met) -> AMP + L-Methionyl-tRNA (Met) + Diphosphate  (cytosol)
   Genes: metG [b2114]

13. Methionyl-tRNA formyltransferase (FMETTRS), EC 2.1.2.9
   10-Formyltetrahydrofolate + L-Methionyl-tRNA (Met) -> N-Formylmethionyl-tRNA + H+ + 5,6,7,8-Tetrahydrofolate  (cytosol)
   Genes: fmt [b3288]

14. Phenylalanyl-tRNA synthetase (PHETRS), EC 6.1.1.20
   ATP + L-Phenylalanine + TRNA(Phe) -> AMP + L-Phenylalanyl-tRNA(Phe) + Diphosphate  (cytosol)
   Genes: pheT [b1713] and pheS [b1714]

15. Prolyl-tRNA synthetase (PROTRS), EC 6.1.1.15
   ATP + L-Proline + TRNA(Pro) -> AMP + Diphosphate + L-Prolyl-tRNA(Pro)  (cytosol)
   Genes: proS [b0194]

16. Seryl-tRNA synthetase (SERTRS), EC 6.1.1.11
   ATP + L-Serine + TRNA(Ser) -> AMP + Diphosphate + L-Seryl-tRNA(Ser)  (cytosol)
   Genes: serS [b0893]

17. Seryl-tRNA synthetase (selenocystein) (SERTRS2), EC 6.1.1.11
   ATP + L-Serine + TRNA(SeCys) -> AMP + Diphosphate + L-Seryl-tRNA(Sec)  (cytosol)
   Genes: serS [b0893]

18. Selenocysteine synthase (SELCYSS), EC 2.9.1.1
   Selenophosphate + L-Seryl-tRNA(Sec) -> H+ + Phosphate + L-Selenocysteinyl-tRNA(Sec)  (cytosol)
   Genes: selA [b3591]

19. Threonyl-tRNA synthetase (THRTRS), EC 6.1.1.3
   ATP + L-Threonine + TRNA(Thr) -> AMP + Diphosphate + L-Threonyl-tRNA(Thr)  (cytosol)
   Genes: thrS [b1719]

20. Tryptophanyl-tRNA synthetase (TRPTRS), EC 6.1.1.2
   ATP + TRNA(Trp) + L-Tryptophan -> AMP + Diphosphate + L-Tryptophanyl-tRNA(Trp)  (cytosol)
   Genes: trpS [b3384]

21. Tyrosyl-tRNA synthetase (TYRTRS), EC 6.1.1.1
   ATP + TRNA(Tyr) + L-Tyrosine -> AMP + Diphosphate + L-Tyrosyl-tRNA(Tyr)  (cytosol)
   Genes: tyrS [b1637]

22. Valyl-tRNA synthetase (VALTRS), EC 6.1.1.9
   ATP + TRNA(Val) + L-Valine -> AMP + Diphosphate + L-Valyl-tRNA(Val)  (cytosol)
   Genes: valS [b4258]

Genes: alaS, argS, asnS, aspS, cysS, fmt, glnS, glyS, glyQ, hisS, ileS, leuS, lysU, lysS, metG, pheT, pheS, proS, selA, serS, thrS, trpS, tyrS, valS